Latilactobacillus_sakei_ELA214064_testmultiplegenomes (TheMEMOLab/SalmonMicrobialGenomeAtlas_SMGA), a genome-scale metabolic model of Latilactobacillus sakei: subsystems with one or two reactions
The model file names no subsystems; reactions are grouped by the subsystem or pathway that their identifiers have in BiGG, VMH, KEGG or MetaCyc, so a group may be only a fragment of its pathway.

(aminomethyl)phosphonate degradation
- H2O + Diphosphate -> H+ + 2 Phosphate in the cytosol. diphosphate phosphohydrolase (EC 3.6.1.1), encoded by Latilactobacillus_sakei_ELA214064__testmultiplegenomes.RAST.CDS.647.

iron reduction and absorption
- H+ + 2 Fe2+ + NAD+ <-> 2 Iron (Fe3+) + NADH in the cytosol. Fe2 plus NAD plus oxidoreductase (EC 1.16.1.7), encoded by unknown gene.

Nitrogen metabolism
- H2O + CO2 -> H+ + Bicarbonate in the cytosol. carbonate hydro lyase carbon dioxide forming (EC 4.2.1.1), encoded by unknown gene.
- 2 H+ + cbmt -> CO2 + Ammonium in the cytosol. carbamate hydro lyase (EC 3.5.1.110, 4.2.1.104), encoded by unknown gene.

Riboflavin metabolism
- ATP + Riboflavin <-> H+ + ADP + FMN in the cytosol. ATP riboflavin 5 phosphotransferase (EC 2.7.1.26), encoded by Latilactobacillus_sakei_ELA214064__testmultiplegenomes.RAST.CDS.391.
- ATP + FMN -> Diphosphate + FAD in the cytosol. ATP FMN adenylyltransferase (EC 2.7.7.2), encoded by Latilactobacillus_sakei_ELA214064__testmultiplegenomes.RAST.CDS.391.

Vitamin B6 metabolism
- ATP + Pyridoxal -> H+ + ADP + Pyridoxal 5'-phosphate in the cytosol. ATP pyridoxal 5 phosphotransferase (EC 2.7.1.35), encoded by Latilactobacillus_sakei_ELA214064__testmultiplegenomes.RAST.CDS.267.
- ATP + Pyridoxamine -> H+ + ADP + Pyridoxamine 5'-phosphate in the cytosol. ATP pyridoxal 5 phosphotransferase (EC 2.7.1.35), encoded by Latilactobacillus_sakei_ELA214064__testmultiplegenomes.RAST.CDS.267.

pyruvate fermentation to acetate and lactate I
- Pyruvate + NAD+ + CoA -> CO2 + NADH + Acetyl-CoA in the cytosol. pyruvate NAD plus 2 oxidoreductase CoA acetylating (EC 1.2.1.-, 1.2.1.M10, 1.2.4.1), encoded by Latilactobacillus_sakei_ELA214064__testmultiplegenomes.RAST.CDS.527 or Latilactobacillus_sakei_ELA214064__testmultiplegenomes.RAST.CDS.528 or Latilactobacillus_sakei_ELA214064__testmultiplegenomes.RAST.CDS.530 or Latilactobacillus_sakei_ELA214064__testmultiplegenomes.RAST.CDS.529.

Phenylalanine metabolism
- NAD+ + CoA + Acetaldehyde <-> H+ + NADH + Acetyl-CoA in the cytosol. acetaldehyde NAD plus oxidoreductase CoA acetylating (EC 1.2.1.10), encoded by (Latilactobacillus_sakei_ELA214064__testmultiplegenomes.RAST.CDS.692 or Latilactobacillus_sakei_ELA214064__testmultiplegenomes.RAST.CDS.1642 or Latilactobacillus_sakei_ELA214064__testmultiplegenomes.RAST.CDS.1314 or Latilactobacillus_sakei_ELA214064__testmultiplegenomes.RAST.CDS.1144 or Latilactobacillus_sakei_ELA214064__testmultiplegenomes.RAST.CDS.1905) or Latilactobacillus_sakei_ELA214064__testmultiplegenomes.RAST.CDS.1314.
- 2-Oxoglutarate + L-Phenylalanine <-> L-Glutamate + Phenylpyruvate in the cytosol. L Phenylalanine 2 oxoglutarate aminotransferase (EC 2.6.1.1, 2.6.1.5, 2.6.1.57), encoded by Latilactobacillus_sakei_ELA214064__testmultiplegenomes.RAST.CDS.268 or Latilactobacillus_sakei_ELA214064__testmultiplegenomes.RAST.CDS.1320.

Taurine and hypotaurine metabolism
- Phosphate + Acetyl-CoA <-> CoA + Acetyl phosphate in the cytosol. acetyl CoA phosphate acetyltransferase (EC 2.3.1.8), encoded by Latilactobacillus_sakei_ELA214064__testmultiplegenomes.RAST.CDS.276.
- ATP + Acetate <-> ADP + Acetyl phosphate in the cytosol. ATP acetate phosphotransferase (EC 2.7.2.1, 2.7.2.15), encoded by Latilactobacillus_sakei_ELA214064__testmultiplegenomes.RAST.CDS.1179 or Latilactobacillus_sakei_ELA214064__testmultiplegenomes.RAST.CDS.1530 or Latilactobacillus_sakei_ELA214064__testmultiplegenomes.RAST.CDS.323.

Fatty Acid Degradation
- 2 Acetyl-CoA -> CoA + Acetoacetyl-CoA in the cytosol. Acetyl CoA acetyl CoA C acetyltransferase (EC 2.3.1.9), encoded by Latilactobacillus_sakei_ELA214064__testmultiplegenomes.RAST.CDS.134 or Latilactobacillus_sakei_ELA214064__testmultiplegenomes.RAST.CDS.134.

superoxide radicals degradation
- O2 + Hydrogen peroxide -> 2 H+ + 2 Superoxide anion in the cytosol. superoxide superoxide oxidoreductase (EC 1.15.1.1), encoded by Latilactobacillus_sakei_ELA214064__testmultiplegenomes.RAST.CDS.1724.

Starch and sucrose metabolism
- H2O + Cellobiose -> 2 D-Glucose in the cytosol. cellobiose glucohydrolase (EC 3.2.1.21, 3.2.1.74), encoded by Latilactobacillus_sakei_ELA214064__testmultiplegenomes.RAST.CDS.442.
- H2O + Alpha,alpha'-Trehalose 6-phosphate <-> D-Glucose + D-Glucose 6-phosphate in the cytosol. alpha alpha Trehalose 6 phosphate phosphoglucohydrolase (EC 3.2.1.122, 3.2.1.93), encoded by Latilactobacillus_sakei_ELA214064__testmultiplegenomes.RAST.CDS.415.

D-Alanine metabolism
- L-Alanine <-> D-Alanine in the cytosol. alanine racemase (EC 5.1.1.1), encoded by Latilactobacillus_sakei_ELA214064__testmultiplegenomes.RAST.CDS.1235 or Latilactobacillus_sakei_ELA214064__testmultiplegenomes.RAST.CDS.836.
- ATP + 2 D-Alanine -> H+ + ADP + Phosphate + D-Alanyl-D-alanine in the cytosol. D alanine D alanine ligase ADP forming (EC 6.3.2.4), encoded by Latilactobacillus_sakei_ELA214064__testmultiplegenomes.RAST.CDS.885.

Phosphonate and phosphinate metabolism
- Pyruvate + 2 Aminoethyl phosphonate <-> L-Alanine + ppaca in the cytosol. 2 Aminoethylphosphonate pyruvate aminotransferase (EC 2.6.1.37), encoded by Latilactobacillus_sakei_ELA214064__testmultiplegenomes.RAST.CDS.1182.
- H2O + ppaca -> H+ + Phosphate + Acetaldehyde in the cytosol. 2 Phosphonoacetaldehyde phosphonohydrolase (EC 3.11.1.1), encoded by Latilactobacillus_sakei_ELA214064__testmultiplegenomes.RAST.CDS.1183.

Carbon fixation in photosynthetic organisms
- Phosphate + D-Fructose 6-phosphate <-> H2O + Acetyl phosphate + D-Erythrose 4-phosphate in the cytosol. D fructose 6 phosphate D erythrose 4 phosphate lyase adding phosphate acetyl phosphate forming (EC 4.1.2.22), encoded by Latilactobacillus_sakei_ELA214064__testmultiplegenomes.RAST.CDS.1879.
- Sedoheptulose 1,7-bisphosphate <-> D-Erythrose 4-phosphate + Dihydroxyacetone phosphate in the cytosol. Sedoheptulose 1 7 bisphosphate D glyceraldehyde 3 phosphate lyase (EC 4.1.2.-, 4.1.2.13), encoded by Latilactobacillus_sakei_ELA214064__testmultiplegenomes.RAST.CDS.87.

pentose phosphate pathway (oxidative branch) I
- NADP+ + D-Glucose 6-phosphate -> H+ + NADPH + 6-phospho-D-glucono-1,5-lactone in the cytosol. D glucose 6 phosphate NADP plus 1 oxidoreductase (EC 1.1.1.363, 1.1.1.49), encoded by Latilactobacillus_sakei_ELA214064__testmultiplegenomes.RAST.CDS.1312.

Carbon fixation pathways in prokaryotes
- NADPH + Propenoyl-CoA <-> NADP+ + Propanoyl-CoA in the cytosol. propanoyl CoA NADP plus 2 oxidoreductase (EC 1.3.1.-, 1.3.1.84), encoded by Latilactobacillus_sakei_ELA214064__testmultiplegenomes.RAST.CDS.255.

Valine, leucine and isoleucine degradation
- Acetyl-CoA + Propanoyl-CoA <-> CoA + 2-Methyl-3-acetoacetyl-CoA in the cytosol. acetyl CoA propanoyl CoA 2 C acetyltransferase (EC 2.3.1.16, 2.3.1.9), encoded by Latilactobacillus_sakei_ELA214064__testmultiplegenomes.RAST.CDS.134.

glycerol degradation V
- Phosphoenolpyruvate + Dihydroxyacetone <-> Pyruvate + Dihydroxyacetone phosphate in the cytosol. Phosphoenolpyruvate glycerone phosphotransferase (EC 2.7.1.121), encoded by Latilactobacillus_sakei_ELA214064__testmultiplegenomes.RAST.CDS.156.

Inositol phosphate metabolism
- H2O + 1D-myo-Inositol 1-phosphate -> Phosphate + Myo-Inositol in the cytosol. 1D myo Inositol 1 phosphate phosphohydrolase (EC 3.1.3.25), encoded by Latilactobacillus_sakei_ELA214064__testmultiplegenomes.RAST.CDS.532.
- H2O + 1D-myo-Inositol 4-phosphate -> Phosphate + Myo-Inositol in the cytosol. 1D myo Inositol 4 phosphate phosphohydrolase (EC 3.1.3.25), encoded by Latilactobacillus_sakei_ELA214064__testmultiplegenomes.RAST.CDS.532.

Valine, leucine and isoleucine biosynthesis
- H+ + 3-Carboxy-4-methyl-2-oxopentanoate -> CO2 + 4-Methyl-2-oxopentanoate in the cytosol. R01652, encoded by unknown gene.
- H+ + Pyruvate + 2-Oxobutanoate -> CO2 + (S)-2-Aceto-2-hydroxybutanoate in the cytosol. pyruvate 2 oxobutanoate acetaldehydetransferase decarboxylating (EC 2.2.1.6), encoded by Latilactobacillus_sakei_ELA214064__testmultiplegenomes.RAST.CDS.636.

sedoheptulose bisphosphate bypass
- ATP + Sedoheptulose 7-phosphate -> H+ + ADP + Sedoheptulose 1,7-bisphosphate in the cytosol. ATP Sedoheptulose 7 phosphate 1 phosphotransferase (EC 2.7.1.11), encoded by Latilactobacillus_sakei_ELA214064__testmultiplegenomes.RAST.CDS.578.

Synthesis and degradation of ketone bodies
- H2O + Acetyl-CoA + Acetoacetyl-CoA -> H+ + CoA + Hydroxymethylglutaryl CoA in the cytosol. acetyl CoA acetoacetyl CoA C acetyltransferase thioester hydrolysing carboxymethyl forming (EC 2.3.3.10, 4.1.3.5), encoded by Latilactobacillus_sakei_ELA214064__testmultiplegenomes.RAST.CDS.136.

Biosynthesis of siderophore group nonribosomal peptides
- H2O + Isochorismate -> Pyruvate + 2,3-Dihydro-2,3-dihydroxybenzoate in the cytosol. Isochorismate pyruvate hydrolase (EC 3.3.2.1), encoded by Latilactobacillus_sakei_ELA214064__testmultiplegenomes.RAST.CDS.1452 or Latilactobacillus_sakei_ELA214064__testmultiplegenomes.RAST.CDS.1550.

Benzoate degradation
- H+ + 2c25dho -> CO2 + 5-Oxo-4,5-dihydrofuran-2-acetate in the cytosol. 4 Carboxymuconolactone carboxy lyase (EC 4.1.1.44), encoded by Latilactobacillus_sakei_ELA214064__testmultiplegenomes.RAST.CDS.424.

Lysine degradation
- 6-Amino-2-oxohexanoate -> H2O + H+ + Delta1-Piperideine-2-carboxylate in the cytosol. R04175, encoded by unknown gene.

Tryptophan metabolism
- 2 Amino 3 carboxymuconate semialdehyde -> H2O + Quinolinate in the cytosol. R04293, encoded by unknown gene.

rubber biosynthesis
- Isopentenyl diphosphate + Farnesyl diphosphate -> H+ + Diphosphate + Trans,trans,cis-Geranylgeranyl diphosphate in the cytosol. Farnesyl diphosphate Isopentenyl diphosphate farnesyl cistransferase (EC 2.5.1.-), encoded by Latilactobacillus_sakei_ELA214064__testmultiplegenomes.RAST.CDS.358.

poly(ribitol phosphate) wall teichoic acid biosynthesis I (B. subtilis)
- UDP-N-acetyl-D-mannosamine + Undecaprenyl diphospho N-acetyl-glucosamine <-> UDP + acbdma14gapuc in the cytosol. UDP N acetyl D mannosamine N acetyl beta D glucosaminyldiphosphoundecaprenol beta 1 4 N acetylmannosaminyltransferase (EC 2.4.1.187), encoded by Latilactobacillus_sakei_ELA214064__testmultiplegenomes.RAST.CDS.113 or Latilactobacillus_sakei_ELA214064__testmultiplegenomes.RAST.CDS.41.

Sulfur metabolism
- Reduced thioredoxin + 3'-Phosphoadenylyl sulfate -> H+ + Adenosine 3',5'-bisphosphate + Oxidized thioredoxin + Sulfite in the cytosol. adenosine 3 5 bisphosphate sulfite oxidized thioredoxin oxidoreductase 3 phosphoadenosine 5 phosphosulfate forming (EC 1.8.4.8), encoded by Latilactobacillus_sakei_ELA214064__testmultiplegenomes.RAST.CDS.1299 or Latilactobacillus_sakei_ELA214064__testmultiplegenomes.RAST.CDS.1943.

1,3-propanediol biosynthesis (engineered)
- D-Glucose [extracellular space] + H+ [extracellular space] -> H+ [cytosol] + D-Glucose [cytosol]. D glucose transport in via proton symport, encoded by Latilactobacillus_sakei_ELA214064__testmultiplegenomes.RAST.CDS.410.

glycerol degradation I
- Glycerol [cytosol] <-> Glycerol [extracellular space]. RXN0 1683cemaizeexpGLYCEROL, encoded by Latilactobacillus_sakei_ELA214064__testmultiplegenomes.RAST.CDS.1841 or Latilactobacillus_sakei_ELA214064__testmultiplegenomes.RAST.CDS.441 or Latilactobacillus_sakei_ELA214064__testmultiplegenomes.RAST.CDS.981.

long-chain fatty acid activation
- ATP + CoA + Tetradecanoate (n-C14:0) -> H+ + Diphosphate + AMP + Tetradecanoyl-CoA (n-C14:0CoA) in the cytosol. acyl coenzyme A ligase (EC 6.2.1.3), encoded by unknown gene.

Lipoic acid metabolism
- ATP + Lipoate -> Diphosphate + Lipoyl-AMP(1-) in the cytosol. ATP lipoate adenylyltransferase (EC 2.7.7.63), encoded by Latilactobacillus_sakei_ELA214064__testmultiplegenomes.RAST.CDS.684.
- ATP + Lipoate -> Diphosphate + Lipoyl-AMP(1-) in the cytosol. ATP lipoate adenylyltransferase (EC 2.7.7.63), encoded by Latilactobacillus_sakei_ELA214064__testmultiplegenomes.RAST.CDS.684.

9-decynoate biosynthesis
- ATP + ACP + Decanoate (n-C10:0) -> H+ + Diphosphate + AMP + Decanoyl-ACP (n-C10:0ACP) in the cytosol. acyl acyl carrier protein synthetase n C10 0 (EC 6.2.1.20), encoded by Latilactobacillus_sakei_ELA214064__testmultiplegenomes.RAST.CDS.1816 or Latilactobacillus_sakei_ELA214064__testmultiplegenomes.RAST.CDS.930.

enterobacterial common antigen biosynthesis
- UDP-N-acetyl-D-glucosamine + Undecaprenyl phosphate <-> UMP + Undecaprenyl diphospho N-acetyl-glucosamine in the cytosol. UDP N acetyl D glucosamine undecaprenyl phosphate N acetyl D glucosamine phosphotransferase (EC 2.7.8.33), encoded by Latilactobacillus_sakei_ELA214064__testmultiplegenomes.RAST.CDS.1589.

superpathway of chorismate metabolism
- 1,4-Dihydroxy-2-naphthoate + All-trans-Octaprenyl diphosphate -> Diphosphate + CO2 + 2-Demethylmenaquinol 8 in the cytosol. 1 4 dihydroxy 2 naphthoate octaprenyltransferase (EC 2.5.1.74), encoded by unknown gene.
- S-Adenosyl-L-methionine + 2-Demethylmenaquinol 8 -> H+ + S-Adenosyl-L-homocysteine + Menaquinol 8 in the cytosol. ADOMET DMK METHYLTRANSFER RXNc (EC 2.1.1.163), encoded by unknown gene.

ATP biosynthesis
- ADP [cytosol] + Phosphate [cytosol] + 4 H+ [extracellular space] <-> ATP [cytosol] + H2O [cytosol] + 3 H+ [cytosol]. F1 ATPase (EC 3.6.3.14, 7.1.2.2), encoded by Latilactobacillus_sakei_ELA214064__testmultiplegenomes.RAST.CDS.480 or (Latilactobacillus_sakei_ELA214064__testmultiplegenomes.RAST.CDS.484 and Latilactobacillus_sakei_ELA214064__testmultiplegenomes.RAST.CDS.483 and Latilactobacillus_sakei_ELA214064__testmultiplegenomes.RAST.CDS.486 and Latilactobacillus_sakei_ELA214064__testmultiplegenomes.RAST.CDS.482 and Latilactobacillus_sakei_ELA214064__testmultiplegenomes.RAST.CDS.485) or Latilactobacillus_sakei_ELA214064__testmultiplegenomes.RAST.CDS.479.

glycerol-3-phosphate to cytochrome bo oxidase electron transfer
- Glycerol 3-phosphate + Ubiquinone-8 -> Dihydroxyacetone phosphate + Ubiquinol-8 in the cytosol. sn glycerol 3 phosphate ubiquinone 8 oxidoreductase (EC 1.1.5.3, 1.1.99.5), encoded by Latilactobacillus_sakei_ELA214064__testmultiplegenomes.RAST.CDS.982.
- Glycerol 3-phosphate + 2-Demethylmenaquinone 8 -> Dihydroxyacetone phosphate + 2-Demethylmenaquinol 8 in the cytosol. anaerobic glycerol 3 phosphate dehydrogenase (EC 1.1.5.3, 1.1.99.5), encoded by Latilactobacillus_sakei_ELA214064__testmultiplegenomes.RAST.CDS.982.

Lipid A-core biosynthesis (E. coli K-12)
- 3 H+ + ADP-L-glycero-D-manno-heptose + KDO(2)-lipid (A) -> ADP + Heptosyl-kdo2-lipidA in the cytosol. RXN0 5118c (EC 2.4.-.-), encoded by unknown gene.
- ADP-L-glycero-D-manno-heptose + Heptosyl-kdo2-lipidA -> ADP + Heptosyl-heptosyl-kdo2-lipidA in the cytosol. RXN0 5061c (EC 2.-.-.-), encoded by unknown gene.

superpathway of methylglyoxal degradation
- D-Lactate + Ubiquinone-8 -> Pyruvate + Ubiquinol-8 in the cytosol. DLACTDEHYDROGFAD RXNcmetaexpCPD 9956 (EC 1.1.-.-, 1.1.2.4, 1.1.5.-), encoded by Latilactobacillus_sakei_ELA214064__testmultiplegenomes.RAST.CDS.378.

aerobic respiration I (cytochrome c)
- H+ + NADH + Ubiquinone-8 -> NAD+ + Ubiquinol-8 in the cytosol. dihydronicotinamide adenine dinucleotide coenzyme Q reductase (EC 1.6.5.2, 1.6.5.3, 1.6.5.9), encoded by Latilactobacillus_sakei_ELA214064__testmultiplegenomes.RAST.CDS.225 or (Latilactobacillus_sakei_ELA214064__testmultiplegenomes.RAST.CDS.1379 or Latilactobacillus_sakei_ELA214064__testmultiplegenomes.RAST.CDS.1484) or Latilactobacillus_sakei_ELA214064__testmultiplegenomes.RAST.CDS.1473.

heterolactic fermentation
- NAD+ + 6-Phospho-D-gluconate -> CO2 + NADH + D-Ribulose 5-phosphate in the cytosol. RXN 3341c (EC 1.1.1.343, 1.1.1.44), encoded by Latilactobacillus_sakei_ELA214064__testmultiplegenomes.RAST.CDS.1870 or Latilactobacillus_sakei_ELA214064__testmultiplegenomes.RAST.CDS.235.

Butanoate metabolism
- H+ + alac_S -> CO2 + actn_R in the cytosol. S 2 Hydroxy 2 methyl 3 oxobutanoate carboxy lyase (EC 4.1.1.5), encoded by Latilactobacillus_sakei_ELA214064__testmultiplegenomes.RAST.CDS.637.
- NAD+ + R R 2 3 Butanediol <-> H+ + NADH + actn_R in the cytosol. R Butane 2 3 diol NAD plus oxidoreductase (EC 1.1.1.4), encoded by Latilactobacillus_sakei_ELA214064__testmultiplegenomes.RAST.CDS.1876.

base-degraded thiamine salvage
- H2O + H+ + (4-amino-2-methylpyrimidin-5-yl)methanaminium <-> Ammonium + 4-Amino-5-hydroxymethyl-2-methylpyrimidine in the cytosol. 4 amino 5 aminomethyl 2 methylpyrimidine aminohydrolase (EC 3.5.99.2), encoded by Latilactobacillus_sakei_ELA214064__testmultiplegenomes.RAST.CDS.516 or Latilactobacillus_sakei_ELA214064__testmultiplegenomes.RAST.CDS.517.

thiamine diphosphate biosynthesis I (E. coli)
- 2 H+ + 2-Methyl-4-amino-5-hydroxymethylpyrimidine diphosphate + 2-[(2R,5Z)-2-Carboxy-4-methylthiazol-5(2H)-ylidene]ethyl phosphate -> Diphosphate + CO2 + Thiamin monophosphate in the cytosol. thiamin phosphate synthase (EC 2.5.1.3), encoded by Latilactobacillus_sakei_ELA214064__testmultiplegenomes.RAST.CDS.878.

L-lysine degradation VII
- Hydrogen peroxide + 6-Amino-2-oxohexanoate -> H2O + CO2 + 5-Aminopentanoate in the cytosol. RXN 8243c, encoded by unknown gene.

methanogenesis from H2 and CO2
- H2O + 2 Oxidized ferredoxin + Formyl-methanofurans <-> H+ + CO2 + 2 Reduced ferredoxin + Methanofurans in the cytosol. R_rxn46184 (EC 1.2.7.12), encoded by Latilactobacillus_sakei_ELA214064__testmultiplegenomes.RAST.CDS.1604 or Latilactobacillus_sakei_ELA214064__testmultiplegenomes.RAST.CDS.1605.

prenylated FMNH2 biosynthesis
- Reduced FMN + DMAP <-> Phosphate + 3,3,4,5-tetramethyl-7-[(2S,3S,4R)-2,3,4-trihydroxy-5-(phosphonatooxy)pentyl]-2,3-dihydro-1H,7H-naphtho[1,8-fg]pteridine-9,11(8H,10H)-dione in the cytosol. R_rxn46694 (EC 2.5.1.129), encoded by Latilactobacillus_sakei_ELA214064__testmultiplegenomes.RAST.CDS.1087.